One subsystem of AGORA 1.03 Shigella dysenteriae Sd197, a genome-scale metabolic model of Shigella dysenteriae Sd197: 23 reactions and 23 genes.

1. 1,4-beta-D-Glucan glucohydrolase, reversible
   cellobiose + H2O <-> 2 beta D-glucose  (cytosol)
   Genes: g.231.peg.1996

2. beta-glucoside kinase, cellobiose kinase
   ATP + cellobiose -> 6-Phospho-beta-D-glucosyl-(1,4)-D-glucose + ADP + H+  (cytosol)
   Genes: g.231.peg.1070

3. beta-fructofuranosidase, EC 3.2.1.26
   H2O + Sucrose 6-phosphate -> D-Fructose + D-Glucose 6-phosphate  (cytosol)
   Genes: g.231.peg.2471

4. alpha,alpha-trehalose-phosphate synthase (UDP-forming), EC 2.4.1.15
   D-Glucose 6-phosphate + UDPglucose -> H+ + alpha,alpha-Trehalose 6-phosphate + UDP  (cytosol)
   Genes: g.231.peg.666

5. trehalose-6-phosphate hydrolase, EC 3.2.1.122, 3.2.1.93
   H2O + alpha,alpha-Trehalose 6-phosphate -> D-Glucose 6-phosphate + D-glucose  (cytosol)
   Genes: g.231.peg.4612

6. D Glucose 1 phosphate D glucose 1 phosphate 6 phosphotransferase
   2 D-Glucose 1-phosphate + H+ <-> Alpha-D-Glucose 1,6-bisphosphate + D-glucose  (cytosol)
   Genes: g.231.peg.4764

7. trehalose-phosphatase, EC 3.1.3.12
   H2O + alpha,alpha-Trehalose 6-phosphate -> phosphate + Trehalose  (cytosol)
   Genes: g.231.peg.372 or g.231.peg.514

8. maltose trehalose isomerase, EC 5.4.99.16
   Trehalose <-> Maltose  (cytosol)
   Genes: g.231.peg.3485 or g.231.peg.3661

9. Amylomaltase (maltotriose), EC 2.4.1.25
   Maltose + maltotriose -> D-glucose + Maltotetraose  (cytosol)
   Genes: g.231.peg.3555

10. Amylomaltase (maltotetraose), EC 2.4.1.25
   Maltose + Maltotetraose -> D-glucose + maltopentaose  (cytosol)
   Genes: g.231.peg.3555

11. Amylomaltase (maltopentaose), EC 2.4.1.25
   Maltose + maltopentaose -> D-glucose + Maltohexaose  (cytosol)
   Genes: g.231.peg.3555

12. Amylomaltase (maltohexaose), EC 2.4.1.25
   Maltose + Maltohexaose -> D-glucose + maltoheptaose  (cytosol)
   Genes: g.231.peg.3555

13. Maltodextrin phosphorylase (maltoheptaose), EC 2.4.1.1
   maltoheptaose + phosphate <-> D-Glucose 1-phosphate + Maltohexaose  (cytosol)
   Genes: g.231.peg.3833

14. 3 phospho D glyceroyl phosphate alpha D glucose 1 phosphate 6 phosphotransferase
   3-Phospho-D-glyceroyl phosphate + D-Glucose 1-phosphate -> 3-Phospho-D-glycerate + Alpha-D-Glucose 1,6-bisphosphate  (cytosol)
   Genes: g.231.peg.3557

15. Maltodextrin phosphorylase (maltopentaose), EC 2.4.1.1
   maltopentaose + phosphate <-> D-Glucose 1-phosphate + Maltotetraose  (cytosol)
   Genes: g.231.peg.3833

16. Maltodextrin phosphorylase (maltohexaose), EC 2.4.1.1
   Maltohexaose + phosphate <-> D-Glucose 1-phosphate + maltopentaose  (cytosol)
   Genes: g.231.peg.3833

17. Alpha-Glucosidase, EC 3.2.1.20
   H2O + Maltose -> 2 D-glucose  (cytosol)
   Genes: g.231.peg.3723

18. maltose O-acetyltransferase, EC 2.3.1.79
   Acetyl-CoA + Maltose <-> Acetyl-maltose + CoA  (cytosol)
   Genes: g.231.peg.4549

19. Alpha, Alpha-Trehalase, EC 3.2.1.28
   H2O + Trehalose -> 2 D-glucose  (cytosol)
   Genes: g.231.peg.716 or (g.231.peg.1889 or g.231.peg.1319)

20. glycogen synthase (ADPGlc), EC 2.4.1.21
   ADP alpha-D-glucoside(2-) -> ADP + Glycogen + H+  (cytosol)
   Genes: g.231.peg.3175

21. glycogen phosphorylase
   Glycogen + phosphate -> D-Glucose 1-phosphate  (cytosol)
   Genes: g.231.peg.3833 or g.231.peg.3013

22. maltose-6-phosphate hydrolase
   H2O + Maltose 6-phosphate -> D-Glucose 6-phosphate + D-glucose  (cytosol)
   Genes: g.231.peg.4124

23. UDPglucose Pyrophosphohydrolase, EC 3.6.1.45, 3.6.1.8, 3.6.1.9
   H2O + UDPglucose -> D-Glucose 1-phosphate + 2 H+ + UMP  (cytosol)
   Genes: g.231.peg.5771 or g.231.peg.4104

Subsystem: Starch and sucrose metabolism